Cardiolipin Biosynthesis CL(i-12:0/i-15:0/a-25:0/a-17:0) (SMP0052125, PW053033)

Organism: Homo sapiens
Category: Disease

Summary:
Cardiolipin (CL) is an important component of the inner mitochondrial membrane where it constitutes about 20% of the total lipid composition. It is essential for the optimal function of numerous enzymes that are involved in mitochondrial energy metabolism. (Wikipedia) Cardiolipin biosynthesis occurs mainly in the mitochondria, but there also exists an alternative synthesis route for CDP-diacylglycerol that takes place in the endoplasmic reticulum. This second route may supplement this pathway. All membrane-localized enzymes are coloured dark green in the image. First, dihydroxyacetone phosphate (or glycerone phosphate) from glycolysis is used by the cytosolic enzyme glycerol-3-phosphate dehydrogenase [NAD(+)] to synthesize sn-glycerol 3-phosphate. Second, the mitochondrial outer membrane enzyme glycerol-3-phosphate acyltransferase esterifies an acyl-group to the sn-1 position of sn-glycerol 3-phosphate to form 1-acyl-sn-glycerol 3-phosphate (lysophosphatidic acid or LPA). Third, the enzyme 1-acyl-sn-glycerol-3-phosphate acyltransferase converts LPA into phosphatidic acid (PA or 1,2-diacyl-sn-glycerol 3-phosphate) by esterifying an acyl-group to the sn-2 position of the glycerol backbone. PA is then transferred to the inner mitochondrial membrane to continue cardiolipin synthesis. Fourth, magnesium-dependent phosphatidate cytidylyltransferase catalyzes the conversion of PA into CDP-diacylglycerol. Fifth, CDP-diacylglycerol--glycerol-3-phosphate 3-phosphatidyltransferase synthesizes phosphatidylglycerophosphate (PGP). Sixth, phosphatidylglycerophosphatase and protein-tyrosine phosphatase dephosphorylates PGP to form phosphatidylglycerol (PG). Last, cardiolipin synthase catalyzes the synthesis of cardiolipin by transferring a phosphatidyl group from a second CDP-diacylglycerol to PG. It requires a divalent metal cation cofactor. Newly synthesized cardiolipins undergo remodeling, a process carried out by the enzyme tafazzin. A mutated tafazzin gene disrupts this post-synthetic remodeling and causes Barth syndrome (BTHS), an X-linked human disease (PMID: 16973164). BTHS patients seem to lack acyl specificity and consequently, many potential cardiolipin species can exist (PMID: 16226238).

Proteins:
Phosphatidate cytidylyltransferase 2 (CDS2, O95674); Cardiolipin synthase (CRLS1, Q9UJA2); CDP-diacylglycerol--glycerol-3-phosphate 3-phosphatidyltransferase, mitochondrial (PGS1, Q32NB8); Glycerol-3-phosphate acyltransferase 1, mitochondrial (GPAM, Q9HCL2); Glycerol-3-phosphate dehydrogenase [NAD(+)], cytoplasmic (GPD1, P21695); Phosphatidylglycerophosphatase and protein-tyrosine phosphatase 1 (PTPMT1, Q8WUK0); 1-acyl-sn-glycerol-3-phosphate acyltransferase epsilon (AGPAT5, Q9NUQ2)

Metabolites:
CDP-DG(a-25:0/a-17:0); CDP-DG(i-12:0/i-15:0); CL(i-12:0/i-15:0/a-25:0/a-17:0); Coenzyme A; Cytidine monophosphate; Cytidine triphosphate; Dihydroxyacetone phosphate; Glycerol 3-phosphate; Hydrogen Ion; Isododecanoyl-CoA; Isopentadecanoyl-CoA; LPA(i-12:0/0:0); NAD; NADH; PA(i-12:0/i-15:0); PG(i-12:0/i-15:0); PGP(i-12:0/i-15:0); Phosphate; Pyrophosphate; Water

Steps:
1. NADH + Dihydroxyacetone phosphate + Hydrogen Ion => NAD + Glycerol 3-phosphate; catalyst: Glycerol-3-phosphate dehydrogenase [NAD(+)], cytoplasmic (GPD1)
2. Isododecanoyl-CoA + Glycerol 3-phosphate => Coenzyme A + LPA(i-12:0/0:0); catalyst: Glycerol-3-phosphate acyltransferase 1, mitochondrial (GPAM)
3. LPA(i-12:0/0:0) + Isopentadecanoyl-CoA => Coenzyme A + PA(i-12:0/i-15:0); catalyst: 1-acyl-sn-glycerol-3-phosphate acyltransferase epsilon (AGPAT5)
4. Cytidine triphosphate + PA(i-12:0/i-15:0) => Pyrophosphate + CDP-DG(i-12:0/i-15:0); catalyst: Phosphatidate cytidylyltransferase 2 (CDS2); EC 2.7.7.41
5. Glycerol 3-phosphate + CDP-DG(i-12:0/i-15:0) => PGP(i-12:0/i-15:0) + Cytidine monophosphate; catalyst: CDP-diacylglycerol--glycerol-3-phosphate 3-phosphatidyltransferase, mitochondrial (PGS1); EC 2.7.8.5
6. PGP(i-12:0/i-15:0) + Water => PG(i-12:0/i-15:0) + Phosphate; catalyst: Phosphatidylglycerophosphatase and protein-tyrosine phosphatase 1 (PTPMT1)
7. PG(i-12:0/i-15:0) + CDP-DG(a-25:0/a-17:0) => Cytidine monophosphate + CL(i-12:0/i-15:0/a-25:0/a-17:0); catalyst: Cardiolipin synthase (CRLS1)

Linked pathways:
Glycolysis via Dihydroxyacetone phosphate

References:
PMID 16678169, PMID 21173190, PMID 22409430, PMID 18238778, PMID 16460752, PMID 24549054, PMID 7772607, PMID 14702039, PMID 17974005